Gut microbiome atlas model msp_0373: Valine, leucine and isoleucine biosynthesis
Organism: [Clostridium] sp. 2789STDY5608884 (metagenomic species pangenome msp_0373)
12 reactions.
The model file names no subsystems; reactions are grouped by the subsystem or pathway that their identifiers have in BiGG, VMH, KEGG or MetaCyc, so a group may be only a fragment of its pathway.

1. rxn00735, EC 1.1.1.85
   NADH + CO2 + 2-Oxobutyrate <-> NAD + D-erythro-3-Methylmalate  (cytosol)

2. rxn02751
   H2O + Citraconate <-> D-erythro-3-Methylmalate  (cytosol)

3. 3-Carboxy-3-hydroxy-4-methylpentanoate 3-methyl-2-oxobutanoate-lyase (rxn00902), EC 2.3.3.13, 4.1.3.12
   H2O + Acetyl-CoA + 3-Methyl-2-oxobutanoate -> CoA + H+ + 2-Isopropylmalate  (cytosol)

4. 2-Isopropylmalate hydro-lyase (rxn02789), EC 4.2.1.33
   2-Isopropylmalate <-> H2O + 2-Isopropylmaleate  (cytosol)

5. 3-Isopropylmalate hydro-lyase (rxn02811), EC 4.2.1.33
   3-Isopropylmalate <-> H2O + 2-Isopropylmaleate  (cytosol)

6. (R)-2-Methylmalate hydro-lyase (rxn02749), EC 4.2.1.35
   D-Citramalate <-> H2O + Citraconate  (cytosol)

7. 3-Isopropylmalate:NAD+ oxidoreductase (rxn03062), EC 1.1.1.85
   NAD + 3-Isopropylmalate <-> NADH + H+ + 2-isopropyl-3-oxosuccinate  (cytosol)

8. (R)-2,3-Dihydroxy-3-methylbutanoate:NADP+ oxidoreductase (rxn03068), EC 1.1.1.86
   NADPH + H+ + 2-Oxo-3-hydroxyisovalerate -> NADP + 2,3-Dihydroxy-isovalerate  (cytosol)

9. 2-aceto-2-hydroxybutanoate synthase (rxn08043), EC 4.1.3.18
   Pyruvate + H+ + 2-Oxobutyrate -> CO2 + 2-Aceto-2-hydroxybutanoate  (cytosol)

10. (S)-2-Aceto-2-hydroxybutanoate:NADP+ oxidoreductase (isomerizing) (rxn03436), EC 1.1.1.86, 5.4.99.3
   2-Aceto-2-hydroxybutanoate <-> (R)-3-Hydroxy-3-methyl-2-oxopentanoate  (cytosol)

11. (R)-2,3-Dihydroxy-3-methylpentanoate:NADP+ oxidoreductase (rxn03435), EC 1.1.1.86
   NADPH + H+ + (R)-3-Hydroxy-3-methyl-2-oxopentanoate -> NADP + 2,3-Dihydroxy-3-methylvalerate  (cytosol)

12. (R)-2,3-Dihydroxy-3-methylpentanoate hydro-lyase (rxn03437), EC 4.2.1.9
   2,3-Dihydroxy-3-methylvalerate -> H2O + 3MOP  (cytosol)